Pathway: Biosynthesis of secondary metabolites - Glycine max (soybean) (part 2 of 6)
KEGG pathway gmx01110
Organism: Glycine max (soybean) (Eukaryotes > Plants > Eudicots > Pea family)
Derived from the reference map by orthology, which does not show that the pathway is active here.

## Phylloquinone biosynthesis, chorismate (+ phytyl-PP) => phylloquinol (module M00932, complete in this genome)
(6) 2-Succinylbenzoyl-CoA <=> 1,4-Dihydroxy-2-naphthoyl-CoA. 2-Succinylbenzoyl-CoA <=> 1,4-Dihydroxy-2-naphthoyl-CoA + H2O (R07263, EC 4.1.3.36). Catalysed by naphthoate synthase: 100782743, 100807101.
(7) 1,4-Dihydroxy-2-naphthoyl-CoA <=> 1,4-Dihydroxy-2-naphthoate. 1,4-Dihydroxy-2-naphthoyl-CoA + H2O <=> 1,4-Dihydroxy-2-naphthoate + CoA (R07262, EC 3.1.2.28). Catalysed by 1,4-dihydroxy-2-naphthoyl-CoA hydrolase: 100527403, 100527631, 100783241, 100790693.
(8) 1,4-Dihydroxy-2-naphthoate => 2-Carboxy-1,4-naphthoquinone. Reaction R12254. No gene is listed for this step.
(9) 2-Carboxy-1,4-naphthoquinone + Phytyl diphosphate <=> 2-Phytyl-1,4-naphthoquinone. Phytyl diphosphate + 2-Carboxy-1,4-naphthoquinone <=> 2-Phytyl-1,4-naphthoquinone + Diphosphate + CO2 (R12255, EC 2.5.1.130). Catalysed by 2-carboxy-1,4-naphthoquinone phytyltransferase: 100788238, 100790629, 100791902, 100813101.
(10) 2-Phytyl-1,4-naphthoquinone <=> Demethylphylloquinol. 2-Phytyl-1,4-naphthoquinone + NADPH + H+ <=> Demethylphylloquinol + NADP+ (R11061, EC 1.6.5.12). Catalysed by demethylphylloquinone reductase: 100795521.
(11) Demethylphylloquinol <=> Phylloquinol. Demethylphylloquinol + S-Adenosyl-L-methionine <=> Phylloquinol + S-Adenosyl-L-homocysteine (R04994, EC 2.1.1.329). Catalysed by demethylphylloquinol methyltransferase: 100789470, 100789973.

## Riboflavin biosynthesis, plants and bacteria, GTP => riboflavin/FMN/FAD (module M00125, complete in this genome)
(1) GTP <=> 2,5-Diamino-6-(5-phospho-D-ribosylamino)pyrimidin-4(3H)-one. GTP + 4 H2O <=> Formate + 2,5-Diamino-6-(5-phospho-D-ribosylamino)pyrimidin-4(3H)-one + 2 Orthophosphate (R00425, EC 3.5.4.25). Catalysed by 3,4-dihydroxy 2-butanone 4-phosphate synthase / GTP cyclohydrolase II: 100778763, 100782332, 100786573, 100791378, 100791686, 100795684, 100801046.
(2) 2,5-Diamino-6-(5-phospho-D-ribosylamino)pyrimidin-4(3H)-one <=> 5-Amino-6-(5'-phosphoribosylamino)uracil. 2,5-Diamino-6-(5-phospho-D-ribosylamino)pyrimidin-4(3H)-one + H2O <=> 5-Amino-6-(5'-phosphoribosylamino)uracil + Ammonia (R03459, EC 3.5.4.26). Catalysed by diaminohydroxyphosphoribosylaminopyrimidine deaminase / 5-amino-6-(5-phosphoribosylamino)uracil reductase: 100786393, 100789675, 100801283, 100812653.
(3) 5-Amino-6-(5'-phosphoribosylamino)uracil <=> 5-Amino-6-(5'-phospho-D-ribitylamino)uracil. 5-Amino-6-(5'-phospho-D-ribitylamino)uracil + NADP+ <=> 5-Amino-6-(5'-phosphoribosylamino)uracil + NADPH + H+ (R03458, EC 1.1.1.193). Catalysed by diaminohydroxyphosphoribosylaminopyrimidine deaminase / 5-amino-6-(5-phosphoribosylamino)uracil reductase: 100786393, 100789675, 100801283, 100812653.
(4) 5-Amino-6-(5'-phospho-D-ribitylamino)uracil <=> 5-Amino-6-(1-D-ribitylamino)uracil. 5-Amino-6-(5'-phospho-D-ribitylamino)uracil + H2O <=> 5-Amino-6-(1-D-ribitylamino)uracil + Orthophosphate (R07280, EC 3.1.3.104). Catalysed by FMN hydrolase / 5-amino-6-(5-phospho-D-ribitylamino)uracil phosphatase: 100527586, 100790345; 5-amino-6-(5-phospho-D-ribitylamino)uracil phosphatase: 100782347, 100798181.
(5) New starting compound: D-Ribulose 5-phosphate <=> L-3,4-Dihydroxybutan-2-one 4-phosphate. D-Ribulose 5-phosphate <=> L-3,4-Dihydroxybutan-2-one 4-phosphate + Formate (R07281, EC 4.1.99.12). Catalysed by 3,4-dihydroxy 2-butanone 4-phosphate synthase / GTP cyclohydrolase II: 100778763, 100782332, 100786573, 100791378, 100791686, 100795684, 100801046.
(6) 5-Amino-6-(1-D-ribitylamino)uracil + L-3,4-Dihydroxybutan-2-one 4-phosphate <=> 6,7-Dimethyl-8-(D-ribityl)lumazine. 5-Amino-6-(1-D-ribitylamino)uracil + L-3,4-Dihydroxybutan-2-one 4-phosphate <=> 6,7-Dimethyl-8-(D-ribityl)lumazine + 2 H2O + Orthophosphate (R04457, EC 2.5.1.78). Catalysed by 6,7-dimethyl-8-ribityllumazine synthase: 100798694, 100818483.
(7) 6,7-Dimethyl-8-(D-ribityl)lumazine <=> Riboflavin. 2 6,7-Dimethyl-8-(D-ribityl)lumazine <=> Riboflavin + 5-Amino-6-(1-D-ribitylamino)uracil (R00066, EC 2.5.1.9). Catalysed by riboflavin synthase: 100809163.
(8) Riboflavin <=> FMN. ATP + Riboflavin <=> ADP + FMN (R00549, EC 2.7.1.26). Catalysed by riboflavin kinase / FMN hydrolase: 100791323, 100801888, 100806927, 100811525.
(9) FMN <=> FAD. ATP + FMN <=> Diphosphate + FAD (R00161, EC 2.7.7.2). Catalysed by FAD synthetase: 100808911.

## C5 isoprenoid biosynthesis, non-mevalonate pathway (module M00096, complete in this genome)
(1) D-Glyceraldehyde 3-phosphate + Pyruvate <=> 1-Deoxy-D-xylulose 5-phosphate. Pyruvate + D-Glyceraldehyde 3-phosphate <=> 1-Deoxy-D-xylulose 5-phosphate + CO2 (R05636, EC 2.2.1.7). Catalysed by 1-deoxy-D-xylulose-5-phosphate synthase: DXS1 (100301901), 100776569, 100786607, 100787937, 100789279, 100793268, 100798930, 100799481, 100799983, 100814637, 100819373.
(2) 1-Deoxy-D-xylulose 5-phosphate <=> 2-C-Methyl-D-erythritol 4-phosphate. 2-C-Methyl-D-erythritol 4-phosphate + NADP+ <=> 1-Deoxy-D-xylulose 5-phosphate + NADPH + H+ (R05688, EC 1.1.1.267). Catalysed by 1-deoxy-D-xylulose-5-phosphate reductoisomerase: 100784845, DXR1 (100790607), DXR2 (100805316).
(3) 2-C-Methyl-D-erythritol 4-phosphate <=> 4-(Cytidine 5'-diphospho)-2-C-methyl-D-erythritol. 2-C-Methyl-D-erythritol 4-phosphate + CTP <=> 4-(Cytidine 5'-diphospho)-2-C-methyl-D-erythritol + Diphosphate (R05633, EC 2.7.7.60). Catalysed by 2-C-methyl-D-erythritol 4-phosphate cytidylyltransferase: 100817632.
(4) 4-(Cytidine 5'-diphospho)-2-C-methyl-D-erythritol <=> 2-Phospho-4-(cytidine 5'-diphospho)-2-C-methyl-D-erythritol. 4-(Cytidine 5'-diphospho)-2-C-methyl-D-erythritol + ATP <=> 2-Phospho-4-(cytidine 5'-diphospho)-2-C-methyl-D-erythritol + ADP (R05634, EC 2.7.1.148). Catalysed by 4-diphosphocytidyl-2-C-methyl-D-erythritol kinase: 100779074, 100812541.
(5) 2-Phospho-4-(cytidine 5'-diphospho)-2-C-methyl-D-erythritol <=> 2-C-Methyl-D-erythritol 2,4-cyclodiphosphate. 2-Phospho-4-(cytidine 5'-diphospho)-2-C-methyl-D-erythritol <=> 2-C-Methyl-D-erythritol 2,4-cyclodiphosphate + CMP (R05637, EC 4.6.1.12). Catalysed by 2-C-methyl-D-erythritol 2,4-cyclodiphosphate synthase: 100306378, 112998589.
(6) 2-C-Methyl-D-erythritol 2,4-cyclodiphosphate <=> 1-Hydroxy-2-methyl-2-butenyl 4-diphosphate. 2-C-Methyl-D-erythritol 2,4-cyclodiphosphate + 2 Reduced ferredoxin <=> 1-Hydroxy-2-methyl-2-butenyl 4-diphosphate + H2O + 2 Oxidized ferredoxin (R08689, EC 1.17.7.1). Catalysed by (E)-4-hydroxy-3-methylbut-2-enyl-diphosphate synthase: 100801743, 100819481. Alternatively: 1-Hydroxy-2-methyl-2-butenyl 4-diphosphate + H2O + Oxidized flavodoxin <=> 2-C-Methyl-D-erythritol 2,4-cyclodiphosphate + Reduced flavodoxin (R10859, EC 1.17.7.3). Catalysed by (E)-4-hydroxy-3-methylbut-2-enyl-diphosphate synthase: 100801743, 100819481.
(7) 1-Hydroxy-2-methyl-2-butenyl 4-diphosphate <=> Isopentenyl diphosphate. 1-Hydroxy-2-methyl-2-butenyl 4-diphosphate + 2 Reduced ferredoxin + 2 H+ <=> Isopentenyl diphosphate + 2 Oxidized ferredoxin + H2O (R05884, EC 1.17.7.4). Catalysed by 4-hydroxy-3-methylbut-2-en-1-yl diphosphate reductase: 100805941, 100818067.
(8) Isopentenyl diphosphate <=> Dimethylallyl diphosphate (R01123, EC 5.3.3.2). Catalysed by isopentenyl-diphosphate Delta-isomerase: 100783078, 100789313.

## Lysine biosynthesis, DAP aminotransferase pathway, aspartate => lysine (module M00527, complete in this genome)
(1) L-Aspartate <=> 4-Phospho-L-aspartate. ATP + L-Aspartate <=> ADP + 4-Phospho-L-aspartate (R00480, EC 2.7.2.4). Catalysed by aspartate kinase: 100792482, 100803204, 100805860, 547546; bifunctional aspartokinase / homoserine dehydrogenase 1: 100812202, AK-HSDH (548017).
(2) 4-Phospho-L-aspartate <=> L-Aspartate 4-semialdehyde. L-Aspartate 4-semialdehyde + Orthophosphate + NADP+ <=> 4-Phospho-L-aspartate + NADPH + H+ (R02291, EC 1.2.1.11). Catalysed by aspartate-semialdehyde dehydrogenase: 100793061, 100814757.
(3) L-Aspartate 4-semialdehyde <=> (2S,4S)-4-Hydroxy-2,3,4,5-tetrahydrodipicolinate. L-Aspartate 4-semialdehyde + Pyruvate <=> (2S,4S)-4-Hydroxy-2,3,4,5-tetrahydrodipicolinate + H2O (R10147, EC 4.3.3.7). Catalysed by 4-hydroxy-tetrahydrodipicolinate synthase: 100788930, 100806626, DHPS1 (548067).
(4) (2S,4S)-4-Hydroxy-2,3,4,5-tetrahydrodipicolinate <=> 2,3,4,5-Tetrahydrodipicolinate. 2,3,4,5-Tetrahydrodipicolinate + NAD+ + H2O <=> (2S,4S)-4-Hydroxy-2,3,4,5-tetrahydrodipicolinate + NADH + H+ (R04198, EC 1.17.1.8). Catalysed by 4-hydroxy-tetrahydrodipicolinate reductase: 100807997, 100819889. Alternatively: 2,3,4,5-Tetrahydrodipicolinate + NADP+ + H2O <=> (2S,4S)-4-Hydroxy-2,3,4,5-tetrahydrodipicolinate + NADPH + H+ (R04199, EC 1.17.1.8). Catalysed by 4-hydroxy-tetrahydrodipicolinate reductase: 100807997, 100819889.
(5) 2,3,4,5-Tetrahydrodipicolinate <=> LL-2,6-Diaminoheptanedioate. LL-2,6-Diaminoheptanedioate + 2-Oxoglutarate <=> 2,3,4,5-Tetrahydrodipicolinate + L-Glutamate + H2O (R07613, EC 2.6.1.83). Catalysed by LL-diaminopimelate aminotransferase: 100791895, 100801405, 100807796.
(6) LL-2,6-Diaminoheptanedioate <=> meso-2,6-Diaminoheptanedioate (R02735, EC 5.1.1.7). Catalysed by diaminopimelate epimerase: 100784731, 100807528.
(7) meso-2,6-Diaminoheptanedioate <=> L-Lysine. meso-2,6-Diaminoheptanedioate <=> L-Lysine + CO2 (R00451, EC 4.1.1.20). Catalysed by diaminopimelate decarboxylase: 100786832, 100791677, 100809499.

## Ascorbate biosynthesis, plants, fructose-6P => ascorbate (module M00114, complete in this genome)
(1) D-Fructose 6-phosphate <=> D-Mannose 6-phosphate. D-Mannose 6-phosphate <=> D-Fructose 6-phosphate (R00772, EC 5.3.1.8). Catalysed by mannose-6-phosphate isomerase: 100792369, 100792869, 100805195, 100815644.
(2) D-Mannose 6-phosphate <=> D-Mannose 1-phosphate (R01818, EC 5.4.2.8). Catalysed by phosphomannomutase: 100819768, PMM (732605).
(3) D-Mannose 1-phosphate <=> GDP-mannose. GTP + D-Mannose 1-phosphate <=> Diphosphate + GDP-mannose (R00885, EC 2.7.7.13). Catalysed by mannose-1-phosphate guanylyltransferase: GMP1 (100777120), GMP2 (100779367), 100780801, 100782402, 100808375, 100817201, 100818016.
(4) GDP-mannose <=> GDP-L-galactose (R00889, EC 5.1.3.18). Catalysed by GDP-D-mannose 3', 5'-epimerase: GME1 (100527798), 100780764, 100794772, 100797618, 100806498.
(5) GDP-L-galactose <=> beta-L-Galactose 1-phosphate. GDP-L-galactose + D-Mannose 1-phosphate <=> beta-L-Galactose 1-phosphate + GDP-mannose (R07678, EC 2.7.7.69). Catalysed by GDP-L-galactose phosphorylase: 100785588, 100800738, 100806541.
(6) beta-L-Galactose 1-phosphate <=> L-Galactose. beta-L-Galactose 1-phosphate + H2O <=> L-Galactose + Orthophosphate (R07674, EC 3.1.3.93). Catalysed by inositol-phosphate phosphatase / L-galactose 1-phosphate phosphatase: 100790820, 100799849, 100817591; inositol-phosphate phosphatase / L-galactose 1-phosphate phosphatase / histidinol-phosphatase: 100527811.
(7) L-Galactose <=> L-Galactono-1,4-lactone. L-Galactose + NAD+ <=> L-Galactono-1,4-lactone + NADH + H+ (R07675, EC 1.1.1.316). Catalysed by L-galactose dehydrogenase: 100809400.
(8) L-Galactono-1,4-lactone <=> Ascorbate. L-Galactono-1,4-lactone + 2 Ferricytochrome c <=> Ascorbate + 2 Ferrocytochrome c + 2 H+ (R00640, EC 1.3.2.3). Catalysed by L-galactono-1,4-lactone dehydrogenase: 100526948, 100793515.

## Gibberellin A12 biosynthesis, plants, GAPP => GA12 (module M00927, complete in this genome)
(1) Geranylgeranyl diphosphate <=> ent-Copalyl diphosphate (R02068, EC 5.5.1.13). Catalysed by ent-copalyl diphosphate synthase: TPS22 (100784193), TPS1 (100807519), TPS2 (100808585).
(2) ent-Copalyl diphosphate <=> ent-Kaurene. ent-Copalyl diphosphate <=> ent-Kaurene + Diphosphate (R05092, EC 4.2.3.19). Catalysed by ent-kaurene synthase: DW1 (100793849).
(3) ent-Kaurene <=> Kaur-16-en-18-ol. ent-Kaurene + [Reduced NADPH---hemoprotein reductase] + Oxygen <=> Kaur-16-en-18-ol + [Oxidized NADPH---hemoprotein reductase] + H2O (R06291, EC 1.14.14.86). Catalysed by ent-kaurene oxidase: CYP701A16 (100802970), 100814223.
(4) Kaur-16-en-18-ol <=> Kaur-16-en-18-al. Kaur-16-en-18-ol + [Reduced NADPH---hemoprotein reductase] + Oxygen <=> Kaur-16-en-18-al + [Oxidized NADPH---hemoprotein reductase] + 2 H2O (R06292, EC 1.14.14.86). Catalysed by ent-kaurene oxidase: CYP701A16, 100814223.
(5) Kaur-16-en-18-al <=> Kaur-16-en-18-oic acid. Kaur-16-en-18-al + [Reduced NADPH---hemoprotein reductase] + Oxygen <=> Kaur-16-en-18-oic acid + [Oxidized NADPH---hemoprotein reductase] + H2O (R06293, EC 1.14.14.86). Catalysed by ent-kaurene oxidase: CYP701A16, 100814223.
(6) Kaur-16-en-18-oic acid <=> ent-7alpha-Hydroxykaur-16-en-19-oic acid. Kaur-16-en-18-oic acid + [Reduced NADPH---hemoprotein reductase] + Oxygen <=> ent-7alpha-Hydroxykaur-16-en-19-oic acid + [Oxidized NADPH---hemoprotein reductase] + H2O (R06294, EC 1.14.14.107). Catalysed by ent-kaurenoic acid monooxygenase: 100775911, 100781238, 100813185.
(7) ent-7alpha-Hydroxykaur-16-en-19-oic acid <=> Gibberellin A12 aldehyde. ent-7alpha-Hydroxykaur-16-en-19-oic acid + [Reduced NADPH---hemoprotein reductase] + Oxygen <=> Gibberellin A12 aldehyde + [Oxidized NADPH---hemoprotein reductase] + 2 H2O (R06295, EC 1.14.14.107). Catalysed by ent-kaurenoic acid monooxygenase: 100775911, 100781238, 100813185.
(8) Gibberellin A12 aldehyde <=> Gibberellin A12. Gibberellin A12 aldehyde + [Reduced NADPH---hemoprotein reductase] + Oxygen <=> Gibberellin A12 + [Oxidized NADPH---hemoprotein reductase] + H2O (R06297, EC 1.14.14.107). Catalysed by ent-kaurenoic acid monooxygenase: 100775911, 100781238, 100813185.

## Gibberellin A4/A1 biosynthesis, plants, GA12/GA53 => GA4/GA1 (module M00928, complete in this genome)
(1) Gibberellin A12 <=> Gibberellin A15 open lactone. Gibberellin A12 + 2-Oxoglutarate + Oxygen <=> Gibberellin A15 open lactone + Succinate + CO2 (R06322, EC 1.14.11.12). Catalysed by gibberellin-44 dioxygenase: GA20OX3 (100305378), GA20OX2 (100775693), 100776707, 100777070, GA20OX1 (100777224), GA20OX6 (100787976), GA20OX5 (100801187), 100816834, GA20OX8 (100816992).
(2) Gibberellin A15 open lactone <=> Gibberellin A24. Gibberellin A15 open lactone + 2-Oxoglutarate + Oxygen <=> Gibberellin A24 + Succinate + CO2 + H2O (R06323, EC 1.14.11.12). Catalysed by gibberellin-44 dioxygenase: GA20OX3, GA20OX2, 100776707, 100777070, GA20OX1, GA20OX6, GA20OX5, 100816834, GA20OX8.
(3) Gibberellin A24 <=> Gibberellin A9. Gibberellin A24 <=> Gibberellin A9 + CO2 (R06326, EC 1.14.11.12). Catalysed by gibberellin-44 dioxygenase: GA20OX3, GA20OX2, 100776707, 100777070, GA20OX1, GA20OX6, GA20OX5, 100816834, GA20OX8.
(4) Gibberellin A9 <=> Gibberellin A4. Gibberellin A9 + 2-Oxoglutarate + Oxygen <=> Gibberellin A4 + Succinate + CO2 (R06336, EC 1.14.11.15). Catalysed by gibberellin 3beta-dioxygenase: GA3OX3 (100776755), GA3OX4 (100780857), 100794180, GA3OX2 (100794325), 100795921, GA3OX5 (100798572), GA3OX6 (100808546), GA3OX1 (100818754).
(5) New starting compound: Gibberellin A53 <=> Gibberellin A44 diacid. Gibberellin A53 + 2-Oxoglutarate + Oxygen <=> Gibberellin A44 diacid + Succinate + CO2 (R05097, EC 1.14.11.12). Catalysed by gibberellin-44 dioxygenase: GA20OX3, GA20OX2, 100776707, 100777070, GA20OX1, GA20OX6, GA20OX5, 100816834, GA20OX8.
(6) Gibberellin A44 diacid <=> Gibberellin A19. Gibberellin A44 diacid + 2-Oxoglutarate + Oxygen <=> Gibberellin A19 + Succinate + CO2 + H2O (R03806, EC 1.14.11.12). Catalysed by gibberellin-44 dioxygenase: GA20OX3, GA20OX2, 100776707, 100777070, GA20OX1, GA20OX6, GA20OX5, 100816834, GA20OX8.
(7) Gibberellin A19 <=> Gibberellin A20. Gibberellin A19 + 2 2-Oxoglutarate + 2 Oxygen <=> Gibberellin A20 + 3 CO2 + 2 Succinate + H2O (R03807, EC 1.14.11.12). Catalysed by gibberellin-44 dioxygenase: GA20OX3, GA20OX2, 100776707, 100777070, GA20OX1, GA20OX6, GA20OX5, 100816834, GA20OX8.
(8) Gibberellin A20 <=> Gibberellin A1. Gibberellin A20 + 2-Oxoglutarate + Oxygen <=> Gibberellin A1 + Succinate + CO2 (R03009, EC 1.14.11.15). Catalysed by gibberellin 3beta-dioxygenase: GA3OX3, GA3OX4, 100794180, GA3OX2, 100795921, GA3OX5, GA3OX6, GA3OX1.

## Shikimate pathway, phosphoenolpyruvate + erythrose-4P => chorismate (module M00022, complete in this genome)
(1) Phosphoenolpyruvate + D-Erythrose 4-phosphate <=> 2-Dehydro-3-deoxy-D-arabino-heptonate 7-phosphate. Phosphoenolpyruvate + D-Erythrose 4-phosphate + H2O <=> 2-Dehydro-3-deoxy-D-arabino-heptonate 7-phosphate + Orthophosphate (R01826, EC 2.5.1.54). Catalysed by 3-deoxy-7-phosphoheptulonate synthase: 100778505, 100789764, 100797019, 100809016.
(2) 2-Dehydro-3-deoxy-D-arabino-heptonate 7-phosphate <=> 3-Dehydroquinate. 2-Dehydro-3-deoxy-D-arabino-heptonate 7-phosphate <=> 3-Dehydroquinate + Orthophosphate (R03083, EC 4.2.3.4). Catalysed by 3-dehydroquinate synthase: 100806628, 100812989.
(3) 3-Dehydroquinate <=> 3-Dehydroshikimate. 3-Dehydroquinate <=> 3-Dehydroshikimate + H2O (R03084, EC 4.2.1.10). Catalysed by 3-dehydroquinate dehydratase / shikimate dehydrogenase: 100780449, 100788604, 100811217.
(4) 3-Dehydroshikimate <=> Shikimate. Shikimate + NADP+ <=> 3-Dehydroshikimate + NADPH + H+ (R02413, EC 1.1.1.25). Catalysed by 3-dehydroquinate dehydratase / shikimate dehydrogenase: 100780449, 100788604, 100811217.
(5) Shikimate <=> Shikimate 3-phosphate. ATP + Shikimate <=> ADP + Shikimate 3-phosphate (R02412, EC 2.7.1.71). Catalysed by shikimate kinase: 100784290, 100784736, 100797982, 100807736.
(6) Shikimate 3-phosphate <=> 5-O-(1-Carboxyvinyl)-3-phosphoshikimate. Phosphoenolpyruvate + Shikimate 3-phosphate <=> Orthophosphate + 5-O-(1-Carboxyvinyl)-3-phosphoshikimate (R03460, EC 2.5.1.19). Catalysed by 3-phosphoshikimate 1-carboxyvinyltransferase: 100789268, 100811089.
(7) 5-O-(1-Carboxyvinyl)-3-phosphoshikimate <=> Chorismate. 5-O-(1-Carboxyvinyl)-3-phosphoshikimate <=> Chorismate + Orthophosphate (R01714, EC 4.2.3.5). Catalysed by chorismate synthase: 100814518, 732570.

## Castasterone biosynthesis, plants, campesterol => castasterone (module M00371, complete in this genome)
(1) Campesterol <=> 22alpha-Hydroxy-campesterol. Campesterol + Oxygen + [Reduced NADPH---hemoprotein reductase] <=> 22alpha-Hydroxy-campesterol + [Oxidized NADPH---hemoprotein reductase] + H2O (R07445, EC 1.14.14.178). Catalysed by steroid 22S-hydroxylase: 100789515, 100800210, 100802498; steroid 22S-hydroxylase: 100791737.
(2) 22alpha-Hydroxy-campesterol <=> (22S)-22-Hydroxycampest-4-en-3-one. 22alpha-Hydroxy-campesterol + [Reduced NADPH---hemoprotein reductase] + Oxygen <=> (22S)-22-Hydroxycampest-4-en-3-one + [Oxidized NADPH---hemoprotein reductase] + 2 H2O (R07446, EC 1.14.19.79). Catalysed by 3beta,22alpha-dihydroxysteroid 3-dehydrogenase: 100775886, 100781291, 100789842, CYP90A15 (100795125).
(3) (22S)-22-Hydroxycampest-4-en-3-one <=> 22alpha-Hydroxy-5alpha-campestan-3-one. (22S)-22-Hydroxycampest-4-en-3-one + NADPH + H+ <=> 22alpha-Hydroxy-5alpha-campestan-3-one + NADP+ (R07447, EC 1.3.1.22). Catalysed by steroid 5-alpha-reductase: 100797871, 102660829.
(4) 22alpha-Hydroxy-5alpha-campestan-3-one <=> 3-Dehydro-6-deoxoteasterone. 22alpha-Hydroxy-5alpha-campestan-3-one + [Reduced NADPH---hemoprotein reductase] + Oxygen <=> 3-Dehydro-6-deoxoteasterone + [Oxidized NADPH---hemoprotein reductase] + H2O (R07791, EC 1.14.14.147). Catalysed by 3-epi-6-deoxocathasterone 23-monooxygenase: 100799030, 100812489; 3-epi-6-deoxocathasterone 23-monooxygenase: 100782687, 100797868.
(5) 3-Dehydro-6-deoxoteasterone => 6-Deoxotyphasterol. Reaction R07473. No gene is listed for this step.
(6) 6-Deoxotyphasterol <=> 6-Deoxocastasterone. 6-Deoxotyphasterol + NADPH + H+ + Oxygen <=> 6-Deoxocastasterone + NADP+ + H2O (R07474, EC 1.14.-.-). Catalysed by typhasterol/6-deoxotyphasterol 2alpha-hydroxylase: 100791502.
(7) 6-Deoxocastasterone <=> 6alpha-Hydroxycastasterone. 6-Deoxocastasterone + Oxygen + [Reduced NADPH---hemoprotein reductase] <=> 6alpha-Hydroxycastasterone + H2O + [Oxidized NADPH---hemoprotein reductase] (R07450, EC 1.14.14.179). Catalysed by brassinosteroid 6-oxygenase: 100779967, 100785414, 100805958, 100818004, 100818290.
(8) 6alpha-Hydroxycastasterone <=> Castasterone. 6alpha-Hydroxycastasterone + Oxygen + [Reduced NADPH---hemoprotein reductase] <=> Castasterone + 2 H2O + [Oxidized NADPH---hemoprotein reductase] (R07451, EC 1.14.14.179). Catalysed by brassinosteroid 6-oxygenase: 100779967, 100785414, 100805958, 100818004, 100818290.

## C5 isoprenoid biosynthesis, mevalonate pathway (module M00095, complete in this genome)
(1) Acetyl-CoA <=> Acetoacetyl-CoA. 2 Acetyl-CoA <=> CoA + Acetoacetyl-CoA (R00238, EC 2.3.1.16, 2.3.1.9). Catalysed by acetyl-CoA C-acetyltransferase: 100500596, 100776777, 100780213, 100804647; acetyl-CoA acyltransferase 1: 100170734, 100789930, 100807194, 547735.
(2) Acetoacetyl-CoA + Acetyl-CoA <=> (S)-3-Hydroxy-3-methylglutaryl-CoA. (S)-3-Hydroxy-3-methylglutaryl-CoA + CoA <=> Acetyl-CoA + H2O + Acetoacetyl-CoA (R01978, EC 2.3.3.10). Catalysed by hydroxymethylglutaryl-CoA synthase: 100777679, 100780554, 100782595, 100788028, 100794889.
(3) (S)-3-Hydroxy-3-methylglutaryl-CoA <=> (R)-Mevalonate. (R)-Mevalonate + CoA + 2 NADP+ <=> (S)-3-Hydroxy-3-methylglutaryl-CoA + 2 NADPH + 2 H+ (R02082, EC 1.1.1.34). Catalysed by hydroxymethylglutaryl-CoA reductase (NADPH): 100777317, 100779932, 100784330, 100786956, 100790033, 100811237, 100815480.
(4) (R)-Mevalonate <=> (R)-5-Phosphomevalonate. ATP + (R)-Mevalonate <=> ADP + (R)-5-Phosphomevalonate (R02245, EC 2.7.1.36). Catalysed by mevalonate kinase: 100810739, 100820343.
(5) (R)-5-Phosphomevalonate <=> (R)-5-Diphosphomevalonate. ATP + (R)-5-Phosphomevalonate <=> ADP + (R)-5-Diphosphomevalonate (R03245, EC 2.7.4.2). Catalysed by phosphomevalonate kinase: 100810373, 100818443.
(6) (R)-5-Diphosphomevalonate <=> Isopentenyl diphosphate. ATP + (R)-5-Diphosphomevalonate <=> ADP + Orthophosphate + Isopentenyl diphosphate + CO2 (R01121, EC 4.1.1.33). Catalysed by diphosphomevalonate decarboxylase: 100785593, 100800990.
(7) Isopentenyl diphosphate <=> Dimethylallyl diphosphate. Reaction R01123 (100783078, 100789313), as in step 8 of module M00096.

## Tryptophan biosynthesis, chorismate => tryptophan (module M00023, complete in this genome)
(1) Chorismate <=> Anthranilate. Chorismate + Ammonia <=> Anthranilate + Pyruvate + H2O (R00985, EC 4.1.3.27). Catalysed by anthranilate synthase component I: 100783691, 100790900; anthranilate synthase component II: 100778729, 100781618. Alternatively: Chorismate + L-Glutamine <=> Anthranilate + Pyruvate + L-Glutamate (R00986, EC 4.1.3.27). Catalysed by anthranilate synthase component I: 100783691, 100790900; anthranilate synthase component II: 100778729, 100781618.
(2) Anthranilate <=> N-(5-Phospho-D-ribosyl)anthranilate. N-(5-Phospho-D-ribosyl)anthranilate + Diphosphate <=> Anthranilate + 5-Phospho-alpha-D-ribose 1-diphosphate (R01073, EC 2.4.2.18). Catalysed by anthranilate phosphoribosyltransferase: 100794615.
(3) N-(5-Phospho-D-ribosyl)anthranilate <=> 1-(2-Carboxyphenylamino)-1-deoxy-D-ribulose 5-phosphate (R03509, EC 5.3.1.24). Catalysed by phosphoribosylanthranilate isomerase: 100806100, 100812873.
(4) 1-(2-Carboxyphenylamino)-1-deoxy-D-ribulose 5-phosphate <=> Indoleglycerol phosphate. 1-(2-Carboxyphenylamino)-1-deoxy-D-ribulose 5-phosphate <=> Indoleglycerol phosphate + CO2 + H2O (R03508, EC 4.1.1.48). Catalysed by indole-3-glycerol phosphate synthase: 100788172, 100790882.
(5) Indoleglycerol phosphate <=> L-Tryptophan. L-Serine + Indoleglycerol phosphate <=> L-Tryptophan + D-Glyceraldehyde 3-phosphate + H2O (R02722, EC 4.2.1.20). Catalysed by tryptophan synthase alpha chain: 100808400, TSA (732610); tryptophan synthase beta chain: TSB (100170686), 100792812, 100801288; tryptophan synthase beta chain: 100802258.

## Glyoxylate cycle (module M00012, complete in this genome)
(1) Acetyl-CoA + Oxaloacetate <=> Citrate. Citrate + CoA <=> Acetyl-CoA + H2O + Oxaloacetate (R00351, EC 2.3.3.1). Catalysed by citrate synthase: 100170739, 100499624, 100775180, 100781418, 100784332, 100805556.
(2) Citrate <=> cis-Aconitate. Citrate <=> cis-Aconitate + H2O (R01325, EC 4.2.1.3). Catalysed by aconitate hydratase: 100499625, 100778506, 100793264, 100794803, 100810088, 100811955.
(3) cis-Aconitate <=> Isocitrate. Isocitrate <=> cis-Aconitate + H2O (R01900, EC 4.2.1.3). Catalysed by aconitate hydratase: 100499625, 100778506, 100793264, 100794803, 100810088, 100811955.
(4) Isocitrate <=> Glyoxylate. Isocitrate <=> Succinate + Glyoxylate (R00479, EC 4.1.3.1). Catalysed by isocitrate/methylisocitrate lyase: ICL (100782793), ICL1 (100789036).
(5) Acetyl-CoA + Glyoxylate <=> (S)-Malate. (S)-Malate + CoA <=> Acetyl-CoA + H2O + Glyoxylate (R00472, EC 2.3.3.9). Catalysed by malate synthase: 100782820, 100813906, MS (732628).
(6) (S)-Malate <=> Oxaloacetate. (S)-Malate + NAD+ <=> Oxaloacetate + NADH + H+ (R00342, EC 1.1.1.37). Catalysed by malate dehydrogenase: 100783188, 100811402, 547963; malate dehydrogenase: 100170735, 100777296, 100783173, 100799793, 100814078, 100814425, 106797956, MDH-1 (606509), 732641.

## Threonine biosynthesis, aspartate => homoserine => threonine (module M00018, complete in this genome)
(1) L-Aspartate <=> 4-Phospho-L-aspartate. Reaction R00480 (100792482, 100803204, 100805860, 547546, 100812202, AK-HSDH), as in step 1 of module M00527.
(2) 4-Phospho-L-aspartate <=> L-Aspartate 4-semialdehyde. Reaction R02291 (100793061, 100814757), as in step 2 of module M00527.
(3) L-Aspartate 4-semialdehyde <=> L-Homoserine. L-Homoserine + NAD+ <=> L-Aspartate 4-semialdehyde + NADH + H+ (R01773, EC 1.1.1.3). Catalysed by bifunctional aspartokinase / homoserine dehydrogenase 1: 100812202, AK-HSDH. Alternatively: L-Homoserine + NADP+ <=> L-Aspartate 4-semialdehyde + NADPH + H+ (R01775, EC 1.1.1.3). Catalysed by bifunctional aspartokinase / homoserine dehydrogenase 1: 100812202, AK-HSDH.
(4) L-Homoserine <=> O-Phospho-L-homoserine. ATP + L-Homoserine <=> ADP + O-Phospho-L-homoserine (R01771, EC 2.7.1.39). Catalysed by homoserine kinase: 100789754.
(5) O-Phospho-L-homoserine <=> L-Threonine. O-Phospho-L-homoserine + H2O <=> L-Threonine + Orthophosphate (R01466, EC 4.2.3.1). Catalysed by threonine synthase: 100788585, 100805303, 100813292.

## Flavanone biosynthesis, phenylalanine => naringenin (module M00137, complete in this genome)
(1) L-Phenylalanine <=> trans-Cinnamate. Reaction R00697 (PAL2.1, PAL3.1, PAL1.3, PAL1.2, PAL2.4, PAL2.3, PAL1.1, PAL2.2), as in step 1 of module M00039.
(2) trans-Cinnamate <=> 4-Coumarate. Reaction R02253 (C4H, C4H1, 100818985), as in step 2 of module M00039.
(3) 4-Coumarate <=> p-Coumaroyl-CoA. Reaction R01616 (100777435, 100779668, 100780741, 100784234, 100790396, 4CL, 100801143, 100804044, 100804808, 100808944, 100810418, 100811418, 100814237, 100819192, 102670415, 4CL3, 4CL4, 4CL2, 4CL1), as in step 4 of module M00039.
(4) p-Coumaroyl-CoA <=> Naringenin chalcone. p-Coumaroyl-CoA + 3 Malonyl-CoA <=> Naringenin chalcone + 4 CoA + 3 CO2 (R01613, EC 2.3.1.74). Catalysed by chalcone synthase: CHS8 (100170701), CHS13 (100775264), CHS4A (100779649), CHS7 (100782897), CHS11 (100785554), CHS10 (100788048), CHS3C (100789075), CHS9 (100790997), CHS3 (100791524), CHS4B (100792581), CHS6 (100809433), 102663074, CHS3B (106794283), CHS5 (106799718), CHS2 (114827817), 121175284, 121175285, CHS1 (732575).
(5) Naringenin chalcone <=> Naringenin. Naringenin <=> Naringenin chalcone (R02446, EC 5.5.1.6). Catalysed by chalcone isomerase: CHI1B2 (100037455), CHI1A (547602), CHI1B1 (732545), CHI2-A (732546), CHI4A (732547), CHI4B (778027).

## Pterocarpan biosynthesis, daidzein => medicarpin (module M00942, complete in this genome)
(1) Daidzein <=> Formononetin. Daidzein + S-Adenosyl-L-methionine <=> Formononetin + S-Adenosyl-L-homocysteine (R06564, EC 2.1.1.46, 2.1.1.212). Catalysed by 2,7,4'-trihydroxyisoflavanone 4'-O-methyltransferase / isoflavone 4'-O-methyltransferase: IOMT1 (100807589), IOMT2 (106795493).
(2) Formononetin <=> 2'-Hydroxyformononetin. Formononetin + [Reduced NADPH---hemoprotein reductase] + Oxygen <=> 2'-Hydroxyformononetin + [Oxidized NADPH---hemoprotein reductase] + H2O (R06560, EC 1.14.14.89, 1.14.14.90). Catalysed by isoflavone/4'-methoxyisoflavone 2'-hydroxylase: 100784650, 100790507, 100797371, 100798269, CYP81E11 (100801092), 100804509, 100807819, 100811727, I2'H (100812102).
(3) 2'-Hydroxyformononetin <=> (-)-Vestitone. 2'-Hydroxyformononetin + NADPH + H+ <=> (-)-Vestitone + NADP+ (R06562, EC 1.3.1.45). Catalysed by 2'-hydroxyisoflavone reductase: 100778149, IFR (100781316), 100781863, 547659.
(4) (-)-Vestitone <=> 7,2'-Dihydroxy-4'-methoxy-isoflavanol. (-)-Vestitone + NADPH + H+ <=> 7,2'-Dihydroxy-4'-methoxy-isoflavanol + NADP+ (R07737, EC 1.1.1.348). Catalysed by vestitone reductase: 100194416, 100793687, 100794209, 547660.
(5) 7,2'-Dihydroxy-4'-methoxy-isoflavanol <=> Medicarpin. 7,2'-Dihydroxy-4'-methoxy-isoflavanol <=> Medicarpin + H2O (R07738, EC 4.2.1.139). Catalysed by pterocarpan synthase: PTS1 (100500621), PTS3 (100817155), PTS4 (100817686).

## Abscisic acid biosynthesis, plants, 9'-cis-neoxanthin/9-cis-violaxanthin => abscisic acid (module M00372, complete in this genome)
(1) 9'-cis-Neoxanthin <=> Xanthoxin. 9'-cis-Neoxanthin + Oxygen <=> Xanthoxin + C25-Allenic-apo-aldehyde (R06952, EC 1.13.11.51). Catalysed by 9-cis-epoxycarotenoid dioxygenase: 100777166, 100777875, 100780284, NCED2 (100797882), 100814399.
(2) New starting compound: 9-cis-Violaxanthin <=> Xanthoxin. 9-cis-Violaxanthin + Oxygen <=> Xanthoxin + C25-Epoxy-apo-aldehyde (R06953, EC 1.13.11.51). Catalysed by 9-cis-epoxycarotenoid dioxygenase: 100777166, 100777875, 100780284, NCED2, 100814399.
(3) Xanthoxin <=> Abscisic aldehyde. Xanthoxin + NAD+ <=> Abscisic aldehyde + NADH + H+ (R06954, EC 1.1.1.288). Catalysed by xanthoxin dehydrogenase: 100786658, 100801691.
(4) Abscisic aldehyde <=> Abscisate. Abscisic aldehyde + H2O + Oxygen <=> Abscisate + Hydrogen peroxide (R06957, EC 1.2.3.14). Catalysed by abscisic-aldehyde oxidase: 100781113, 100781659, 100812604.

## Leucine biosynthesis, 2-oxoisovalerate => 2-oxoisocaproate (module M00432, complete in this genome)
(1) 3-Methyl-2-oxobutanoic acid + Acetyl-CoA <=> alpha-Isopropylmalate. alpha-Isopropylmalate + CoA <=> Acetyl-CoA + 3-Methyl-2-oxobutanoic acid + H2O (R01213, EC 2.3.3.13). Catalysed by 2-isopropylmalate synthase: 100776166, 100778148, 100788955, 100797422, 100807538, 100812918, 100816439, N-56 (547778).
(2) alpha-Isopropylmalate <=> (2R,3S)-3-Isopropylmalate. alpha-Isopropylmalate <=> 2-Isopropylmaleate + H2O (R03968, EC 4.2.1.33). Catalysed by 3-isopropylmalate/(R)-2-methylmalate dehydratase large subunit: 100780547, 100787098, 100811656; 3-isopropylmalate/(R)-2-methylmalate dehydratase small subunit: 100782688, 100809737. Then: (2R,3S)-3-Isopropylmalate <=> 2-Isopropylmaleate + H2O (R04001, EC 4.2.1.33). Catalysed by 3-isopropylmalate/(R)-2-methylmalate dehydratase large subunit: 100780547, 100787098, 100811656; 3-isopropylmalate/(R)-2-methylmalate dehydratase small subunit: 100782688, 100809737.
(3) (2R,3S)-3-Isopropylmalate => 4-Methyl-2-oxopentanoate. (2R,3S)-3-Isopropylmalate + NAD+ <=> (2S)-2-Isopropyl-3-oxosuccinate + NADH + H+ (R04426, EC 1.1.1.85). Catalysed by 3-isopropylmalate dehydrogenase: 100793433, 100807689, 100810468. Then: 4-Methyl-2-oxopentanoate + CO2 <=> (2S)-2-Isopropyl-3-oxosuccinate (R01652). Non-enzymatic.

## Isoflavone biosynthesis, liquiritigenin/naringenin => daidzein/genistein (module M00941, complete in this genome)
(1) Liquiritigenin <=> 2,7,4'-Trihydroxyisoflavanone. Liquiritigenin + Oxygen + [Reduced NADPH---hemoprotein reductase] <=> 2,7,4'-Trihydroxyisoflavanone + H2O + [Oxidized NADPH---hemoprotein reductase] (R07777, EC 1.14.14.87). Catalysed by 2-hydroxyisoflavanone synthase: IFS1 (100037450), 121173309, IFS2 (606705).
(2) 2,7,4'-Trihydroxyisoflavanone <=> Daidzein. 2,7,4'-Trihydroxyisoflavanone <=> Daidzein + H2O (R07317, EC 4.2.1.105). Catalysed by 2-hydroxyisoflavanone dehydratase: 100785409, HIDH (547489).
(3) New starting compound: Naringenin <=> 2-Hydroxy-2,3-dihydrogenistein. Naringenin + Oxygen + [Reduced NADPH---hemoprotein reductase] <=> 2-Hydroxy-2,3-dihydrogenistein + H2O + [Oxidized NADPH---hemoprotein reductase] (R07778, EC 1.14.14.87). Catalysed by 2-hydroxyisoflavanone synthase: IFS1, 121173309, IFS2.
(4) 2-Hydroxy-2,3-dihydrogenistein <=> Genistein. 2-Hydroxy-2,3-dihydrogenistein <=> Genistein + H2O (R06793, EC 4.2.1.105). Catalysed by 2-hydroxyisoflavanone dehydratase: 100785409, HIDH.

## Lutein biosynthesis, plants, lycopene => lutein (module M01040, complete in this genome)
(1) Lycopene <=> delta-Carotene (R06963, EC 5.5.1.18). Catalysed by lycopene epsilon-cyclase: 100788180, 100790686.
(2) delta-Carotene <=> alpha-Carotene (R06962, EC 5.5.1.19). Catalysed by lycopene beta-cyclase: 100783830, 100810895.
(3) alpha-Carotene <=> Zeinoxanthin. alpha-Carotene + 2 Reduced ferredoxin + H+ + Oxygen <=> Zeinoxanthin + 2 Oxidized ferredoxin + H2O (R07530, EC 1.14.15.24, 1.14.-.-). Catalysed by beta-carotene 3-hydroxylase: BCH2 (100785541), BCH4 (100802778), BCH5 (100813368), BCH3 (547758); beta-ring hydroxylase: CYP97C10 (100780770), 100791400.
(4) Zeinoxanthin <=> Lutein. Zeinoxanthin + [Reduced NADPH---hemoprotein reductase] + Oxygen <=> Lutein + [Oxidized NADPH---hemoprotein reductase] + H2O (R07531, EC 1.14.14.158). Catalysed by carotenoid epsilon hydroxylase: 100797221, 100803324.

## Xanthophyll cycle (module M01046, complete in this genome)
(1) Violaxanthin <=> Antheraxanthin. Violaxanthin + Ascorbate <=> Antheraxanthin + Dehydroascorbate + H2O (R07178, EC 1.23.5.1). Catalysed by violaxanthin de-epoxidase: 100778118, 100816085.
(2) Antheraxanthin <=> Zeaxanthin. Antheraxanthin + Ascorbate <=> Zeaxanthin + Dehydroascorbate + H2O (R07179, EC 1.23.5.1). Catalysed by violaxanthin de-epoxidase: 100778118, 100816085.
(3) Zeaxanthin <=> Antheraxanthin. Zeaxanthin + 2 Reduced ferredoxin + 2 H+ + Oxygen <=> Antheraxanthin + 2 Oxidized ferredoxin + H2O (R06946, EC 1.14.15.21). Catalysed by zeaxanthin epoxidase: 100778602, ZEP (100800186), 100820171.
(4) Antheraxanthin <=> Violaxanthin. Antheraxanthin + 2 Reduced ferredoxin + 2 H+ + Oxygen <=> Violaxanthin + 2 Oxidized ferredoxin + H2O (R06947, EC 1.14.15.21). Catalysed by zeaxanthin epoxidase: 100778602, ZEP, 100820171.

## Zeaxanthin biosynthesis, lycopene => beta-carotene => zeaxanthin (module M01045, complete in this genome)
(1) Lycopene <=> gamma-Carotene (R05341, EC 5.5.1.19). Catalysed by lycopene beta-cyclase: 100783830, 100810895.
(2) gamma-Carotene <=> beta-Carotene (R03824, EC 5.5.1.19). Catalysed by lycopene beta-cyclase: 100783830, 100810895.
(3) beta-Carotene <=> beta-Cryptoxanthin. beta-Carotene + 2 Reduced ferredoxin + H+ + Oxygen <=> beta-Cryptoxanthin + 2 Oxidized ferredoxin + H2O (R07558, EC 1.14.15.24, 1.14.-.-). Catalysed by beta-carotene 3-hydroxylase: BCH2, BCH4, BCH5, BCH3; beta-ring hydroxylase: CYP97C10, 100791400.
(4) beta-Cryptoxanthin <=> Zeaxanthin. beta-Cryptoxanthin + 2 Reduced ferredoxin + H+ + Oxygen <=> Zeaxanthin + 2 Oxidized ferredoxin + H2O (R07559, EC 1.14.15.24, 1.14.-.-). Catalysed by beta-carotene 3-hydroxylase: BCH2, BCH4, BCH5, BCH3; beta-ring hydroxylase: CYP97C10, 100791400.

## Ethylene biosynthesis, methionine => ethylene (module M00368, complete in this genome)
(1) L-Methionine <=> S-Adenosyl-L-methionine. Orthophosphate + Diphosphate + S-Adenosyl-L-methionine <=> ATP + L-Methionine + H2O (R00177, EC 2.5.1.6). Catalysed by S-adenosylmethionine synthetase: 100777009, 100777770, 100778809, 100787994, 100794248, 100799139, 100805448, 100812341, 100816602, 100820392.
(2) S-Adenosyl-L-methionine <=> 1-Aminocyclopropane-1-carboxylate. S-Adenosyl-L-methionine <=> 1-Aminocyclopropane-1-carboxylate + 5'-Methylthioadenosine (R00179, EC 4.4.1.14). Catalysed by 1-aminocyclopropane-1-carboxylate synthase: 100778925, 100783062, 100789346, ACS2 (100790271), 100791024, 100791928, 100793912, 100797692, 100799562, 100803507; 1-aminocyclopropane-1-carboxylate synthase 1/2/6: ACS (100037458), 100500423, 100775969, 100793020, 100813347, 100817401, ACS1 (547976).
